BPE_RA2 (Devlin-Moyer/macaw), a genome-scale metabolic model of an organism or community that the file does not name: subsystems with one or two reactions

Galactose metabolism
1. UDP-glucose 4-epimerase;, EC 5.1.3.2
   UDP-glucose ⇌ UDP-alpha-D-galactose  (system)
   Genes: BP0109 or BP0082
2. D-tagatose 1,6-bisphosphate D-glyceraldehyde-3-phosphate-lyase (glycerone-phosphate-forming), EC 4.1.2.40
   D-Tagatose 1,6-bisphosphate ⇌ Glycerone phosphate + D-Glyceraldehyde 3-phosphate  (system)
   Genes: BP1519

Carbon fixation pathways in prokaryotes
1. succinyl-CoA:(S)-malate CoA-transferase, EC 2.8.3.22
   Succinyl-CoA + (S)-Malate ⇌ Succinate + L-Malyl-CoA  (system)
   Genes: BP0438
2. 2-methylfumaryl-CoA 1,4-CoA-mutase, EC 5.4.1.3
   2-Methylfumaryl-CoA ⇌ 3-Methylfumaryl-CoA  (system)
   Genes: BP0435

Synthesis and degradation of ketone bodies
1. (S)-3-hydroxy-3-methylglutaryl-CoA acetoacetate-lyase (acetyl-CoA-forming), EC 4.1.3.4
   (S)-3-Hydroxy-3-methylglutaryl-CoA ⇌ Acetyl-CoA + Acetoacetate  (system)
   Genes: BP0556 or BP3695 or BP3847
2. succinyl-CoA:acetoacetate CoA-transferase, EC 2.8.3.5
   Succinyl-CoA + Acetoacetate ⇌ Succinate + Acetoacetyl-CoA  (system)
   Genes: BP2400 or BP1789

Tropane, piperidine and pyridine alkaloid biosynthesis
1. L-lysine:NAD+ 6-oxidoreductase (deaminating), EC 1.4.1.18
   H2O + NAD+ + L-Lysine ⇌ NADH + Ammonia + H+ + L-2-Aminoadipate 6-semialdehyde  (system)
   Genes: BP3682
2. (S)-2-amino-6-oxohexanoate hydro-lyase (spontaneous), EC 1.2.1.31, 1.4.1.18
   H2O + (S)-2,3,4,5-Tetrahydropyridine-2-carboxylate ⇌ L-2-Aminoadipate 6-semialdehyde  (system)
   Genes: BP3682

Microbial metabolism in diverse environments
1. methanol:hydrogen-peroxide oxidoreductase, EC 1.11.1.6, 1.11.1.7, 1.11.1.21
   Hydrogen peroxide + Methanol ⇌ 2 H2O + Formaldehyde  (system)
   Genes: BP3852
2. (S)-4-Hydroxymandelate racemase, EC 5.1.2.2
   (S)-4-Hydroxymandelate ⇌ (R)-4-Hydroxymandelate  (system)
   Genes: BP1161

Phenazine biosynthesis
1. Anthranilate:CoA ligase (AMP-forming), EC 6.2.1.32
   ATP + CoA + Anthranilate ⇌ Diphosphate + AMP + Anthraniloyl-CoA  (system)
   Genes: BP0311

Zeatin biosynthesis
1. delta2-isopentenyl-diphosphate:tRNA isopentenyltransferase, EC 2.5.1.75
   tRNA + Dimethylallyl diphosphate ⇌ Diphosphate + tRNA containing 6-isopentenyladenosine  (system)
   Genes: BP0243

Biosynthesis of amino acids
1. L-histidinol:NAD+ oxidoreductase, EC 1.1.1.23
   H2O + 2 NAD+ + L-Histidinol → 2 NADH + 2 H+ + L-Histidine  (system)
   Genes: BP3768

Carbon metabolism
1. citrate hydroxymutase, EC 4.2.1.3
   Citrate ⇌ Isocitrate  (system)
   Genes: BP2014 or BP2369 or BP2021

Biosynthesis of siderophore group nonribosomal peptides
1. 2,3-dihydro-2,3-dihydroxybenzoate:NAD+ oxidoreductase, EC 1.3.1.28
   NAD+ + (2S,3S)-2,3-Dihydro-2,3-dihydroxybenzoate ⇌ NADH + H+ + 2,3-Dihydroxybenzoate  (system)
   Genes: BP2854

Polycyclic aromatic hydrocarbon degradation
1. 4,5-Dihydroxyphthalate carboxy-lyase (3,4-dihydroxybenzoate-forming), EC 4.1.1.55
   4,5-Dihydroxyphthalate ⇌ CO2 + 3,4-Dihydroxybenzoate  (system)
   Genes: BP0683
2. 4-Hydroxyphthalate carboxy-lyase, EC 4.1.1.55
   4-Hydroxyphthalate ⇌ CO2 + 3-Hydroxybenzoate  (system)
   Genes: BP0683

Retinol metabolism
1. retinol:NAD+ oxidoreductase, EC 1.1.1.1, 1.1.1.105
   NAD+ + Retinol ⇌ NADH + H+ + Retinal  (system)
   Genes: BP3751 or BP2864 or BP0777 or BP3708 or BP2601

D-Arginine and D-ornithine metabolism
1. D-Ornithine:2-oxoglutarate aminotransferase, EC 2.6.1.21
   2-Oxo acid + D-Ornithine ⇌ D-Amino acid + 5-Amino-2-oxopentanoic acid  (system)
   Genes: BP0103 or BP0769
2. D-Arginine:2-oxoglutarate aminotransferase, EC 2.6.1.21
   2-Oxo acid + D-Arginine ⇌ D-Amino acid + 5-Guanidino-2-oxopentanoate  (system)
   Genes: BP0103 or BP0769

D-Glutamine and D-glutamate metabolism
1. UDP-N-acetylmuramate:L-alanine ligase (ADP-forming), EC 6.3.2.8
   ATP + L-Alanine + UDP-N-acetylmuramate ⇌ ADP + Orthophosphate + UDP-N-acetylmuramoyl-L-alanine  (system)
   Genes: BP3022 or BP3000
2. UDP-N-acetylmuramoyl-L-alanine:D-glutamate ligase(ADP-forming), EC 6.3.2.9
   ATP + D-Glutamate + UDP-N-acetylmuramoyl-L-alanine ⇌ ADP + Orthophosphate + UDP-N-acetylmuramoyl-L-alanyl-D-glutamate  (system)
   Genes: BP3025

Phenylpropanoid biosynthesis
1. phenylacrylic acid decarboxylase, EC 4.1.1.102
   4-Coumarate → CO2 + 4-Hydroxystyrene  (system)
   Genes: BP0681
2. rxn02415, EC 4.1.1.102
   Caffeate → CO2 + 3,4-Dihydroxystyrene  (system)
   Genes: BP0681

Furfural degradation
1. 2-furoate:CoA ligase (AMP-forming), EC 6.2.1.31
   ATP + CoA + 2-Furoate ⇌ Diphosphate + AMP + 2-Furoyl-CoA  (system)
   Genes: BP0624
2. 2-furoyl-CoA:(acceptor) 5-oxidoreductase (hydroxylating), EC 1.3.99.8
   H2O + Acceptor + 2-Furoyl-CoA ⇌ Reduced acceptor + S-(5-Hydroxy-2-furoyl)-CoA  (system)
   Genes: BP0684A

Sphingolipid metabolism
1. Sulfatide sulfohydrolase;, EC 3.1.6.1, 3.1.6.8
   H2O + Sulfatide → Sulfate + Galactosylceramide  (system)
   Genes: BP1635

Ethylbenzene degradation
1. rxn03796, EC 2.3.1.16, 2.3.1.-
   CoA + Benzoylacetyl-CoA ⇌ Acetyl-CoA + Benzoyl-CoA  (system)
   Genes: BP2059 or BP0668

Styrene degradation
1. AMID5, EC 3.5.1.4
   Ammonia + Acrylic acid ⇌ H2O + Acrylamide  (system)
   Genes: BP0487 or BP0130 or BP2039 or BP3713 or BP0722 or BP2875
2. phenylacetonitrile aminohydrolase, EC 3.5.5.1
   2 H2O + Phenylacetonitrile ⇌ Ammonia + Phenylacetic acid  (system)
   Genes: BP2910

Atrazine degradation
1. biuret amidohydrolase, EC 3.5.1.84
   H2O + Biuret ⇌ Ammonia + Urea-1-carboxylate  (system)
   Genes: BP3321 or BP2039

Glycosphingolipid biosynthesis - globo and isoglobo series
1. R05963_c, EC 3.2.1.52
   H2O + Globoside (G00094) ⇌ N-Acetyl-D-galactosamine + Globotriaosylceramide  (system)
   Genes: BP2080

Biosynthesis of ansamycins
1. sedoheptulose-7-phosphate:D-glyceraldehyde-3-phosphate glycolaldehydetransferase;, EC 2.2.1.1
   D-Ribose 5-phosphate + Aminofructose 6-phosphate ⇌ Sedoheptulose 7-phosphate + Iminoerythrose 4-phosphate  (system)
   Genes: BP0999

Metabolism of xenobiotics by cytochrome P450
1. trichloroethanol:NAD+ oxidoreductase, EC 1.1.1.1
   NADH + H+ + Chloral hydrate → H2O + NAD+ + Trichloroethanol  (system)
   Genes: BP3751 or BP2864 or BP0777 or BP3708 or BP2601

Ether lipid metabolism
1. Plasmenylethanolamine ethanolamine phosphohydrolase, EC 3.1.4.3
   H2O + O-1-Alk-1-enyl-2-acyl-sn-glycero-3-phosphoethanolamine ⇌ Ethanolamine phosphate + 1-Alkenyl-2-acylglycerol  (system)
   Genes: BP2337

Biosynthesis of unsaturated fatty acids
1. rxn07573, EC 1.1.1.330
   NADPH + H+ + 3-Oxostearoyl-CoA → NADP+ + 3-Hydroxyoctadecanoyl-CoA  (system)
   Genes: BP2441 or BP2554 or BP2854 or BP0772 or BP1128 or BP2094 or BP2841 or BP1785 or BP1672 or BP1668 or BP0859 or BP0229 or BP1923 or BP1163 or BP0464 or BP1222 or BP2454 or BP3244 or BP0219 or BP1132 or BP1645 or BP0466 or BP2770 or BP0813 or BP2726 or BP1581 or BP3010

Insect hormone biosynthesis
1. farnesal:NAD+ oxidoreductase, EC 1.2.1.3
   H2O + NAD+ + 2-trans,6-trans-Farnesal → NADH + H+ + Farnesoic acid  (system)
   Genes: BP0465 or BP0207 or BP0919

Biosynthesis of secondary metabolites
1. 2-Oxoglutarate dehydrogenase complex, EC 1.2.4.2, 1.8.1.4, 2.3.1.61
   NAD+ + CoA + 2-Oxoglutarate → NADH + CO2 + H+ + Succinyl-CoA  (system)
   Genes: BP1124 or BP1126 or BP0995 or BP0618 or BP1729 or BP1125

Betalain biosynthesis
1. 3,4-dihydroxy-L-phenylalanine:oxygen 4,5-oxidoreductase (decyclizing), EC 1.13.11.-
   Oxygen + 3,4-Dihydroxy-L-phenylalanine → 4,5-seco-Dopa  (system)
   Genes: BP2013

Biosynthesis of antibiotics
1. L-dihydroanticapsin:NAD+ oxidoreductase, EC 1.1.1.385
   NAD+ + L-Dihydroanticapsin ⇌ NADH + H+ + L-Anticapsin  (system)
   Genes: BP2554 or BP2854 or BP0772 or BP1128 or BP2841 or BP1785 or BP0229 or BP1923 or BP0464 or BP2454 or BP1645 or BP0466
2. R11067
   NADH + H+ + (3E)-3-[(1R,5R,6S)-5-Hydroxy-7-oxabicyclo[4.1.0]heptan-2-ylidene]-2-oxopropanoate ⇌ NAD+ + 3-[(1R,2S,5R,6S)-5-Hydroxy-7-oxabicyclo[4.1.0]heptan-2-yl]-2-oxopropanoate  (system)
   Genes: BP3010

Polyketide sugar unit biosynthesis
1. dTDP-4-oxo-2,6-dideoxy-D-allose:NADP+ 3-oxidoreductase, EC 1.1.1.-
   NADPH + H+ + dTDP-3,4-dioxo-2,6-dideoxy-D-glucose ⇌ NADP+ + dTDP-4-oxo-2,6-dideoxy-D-allose  (system)
   Genes: BP0901 or BP0977
2. dTDP-4-oxo-2-deoxy-beta-L-xylose:NADP+ oxidoreductase, EC 1.1.1.-
   NADPH + H+ + dTDP-4-oxo-2-deoxy-alpha-D-pentos-2-ene ⇌ NADP+ + dTDP-4-oxo-2-deoxy-beta-L-xylose  (system)
   Genes: BP0901 or BP0977